E. coli iJR904 (bioasp/meneco-pp): Transport
Organism: an organism or community that the file does not name
42 reactions.
The model file names no subsystems; reactions are grouped by the subsystem or pathway that their identifiers have in BiGG, VMH, KEGG or MetaCyc, so a group may be only a fragment of its pathway.

1. L-arabinose transport via proton symport (ARBt2r)
   arab-L [extraorganism] + H+ [extraorganism] ⇌ H+ [cytosol] + arab-L [cytosol]

2. L-aspartate transport via ABC system (ASPabc), EC 3.6.3.21
   asp-L [extraorganism] + ATP C10H12N5O13P3 [cytosol] + H2O [cytosol] → ADP C10H12N5O10P2 [cytosol] + H+ [cytosol] + asp-L [cytosol] + Phosphate [cytosol]

3. Cytosine transport in via proton symport (CSNt2)
   Cytosine [extraorganism] + H+ [extraorganism] → H+ [cytosol] + Cytosine [cytosol]

4. Cytidine transport in via proton symport (CYTDt2)
   Cytidine [extraorganism] + H+ [extraorganism] → H+ [cytosol] + Cytidine [cytosol]

5. Dihydroxyacetone transport via facilitated diffusion (DHAt)
   Dihydroxyacetone [extraorganism] ⇌ Dihydroxyacetone [cytosol]

6. Iron (II) transport via ABC system (FE2abc)
   ATP C10H12N5O13P3 [cytosol] + Fe2+ [extraorganism] + H2O [cytosol] → ADP C10H12N5O10P2 [cytosol] + H+ [cytosol] + Phosphate [cytosol] + Fe2+ [cytosol]

7. D-fructose transport via PEP:Pyr PTS (FRUpts)
   D-Fructose [extraorganism] + Phosphoenolpyruvate [cytosol] → Pyruvate [cytosol] + D-Fructose 1-phosphate [cytosol]

8. Glucose-6-phosphate transport via phosphate antiport (G6Pt6_2)
   D-Glucose 6-phosphate [extraorganism] + 2 Phosphate [cytosol] → 2 Phosphate [extraorganism] + D-Glucose 6-phosphate [cytosol]

9. D-galactonate transport via proton symport, reversible (GALCTNt2r)
   galctn-D [extraorganism] + H+ [extraorganism] ⇌ galctn-D [cytosol] + H+ [cytosol]

10. Galactitol transport via PEP:Pyr PTS (GALTpts)
   Galactitol [extraorganism] + Phosphoenolpyruvate [cytosol] → Pyruvate [cytosol] + Galactitol 1-phosphate [cytosol]

11. D-galacturonate transport via proton symport, reversible (GALURt2r)
   D-Galacturonate [extraorganism] + H+ [extraorganism] ⇌ D-Galacturonate [cytosol] + H+ [cytosol]

12. D-glucosamine transport via PEP:Pyr PTS (GAMpts)
   D-Glucosamine [extraorganism] + Phosphoenolpyruvate [cytosol] → Pyruvate [cytosol] + D-Glucosamine 6-phosphate [cytosol]

13. L-glutamine transport via ABC system (GLNabc), EC 3.6.3.21
   ATP C10H12N5O13P3 [cytosol] + gln-L [extraorganism] + H2O [cytosol] → ADP C10H12N5O10P2 [cytosol] + H+ [cytosol] + Phosphate [cytosol] + gln-L [cytosol]

14. L-glutamate transport via ABC system (GLUabc), EC 3.6.3.21
   ATP C10H12N5O13P3 [cytosol] + glu-L [extraorganism] + H2O [cytosol] → ADP C10H12N5O10P2 [cytosol] + H+ [cytosol] + glu-L [cytosol] + Phosphate [cytosol]

15. Glycerol-3-phosphate : phosphate antiporter (GLYC3Pt6)
   Glycerol 3-phosphate [extraorganism] + Phosphate [cytosol] → Phosphate [extraorganism] + Glycerol 3-phosphate [cytosol]

16. Hexadecanoate transport via proton symport (HDCAt2)
   H+ [extraorganism] + Hexadecanoate (n-C16:0) [extraorganism] → H+ [cytosol] + Hexadecanoate (n-C16:0) [cytosol]

17. L-isoleucine transport via ABC system (ILEabc)
   ATP C10H12N5O13P3 [cytosol] + H2O [cytosol] + ile-L [extraorganism] → ADP C10H12N5O10P2 [cytosol] + H+ [cytosol] + Phosphate [cytosol] + ile-L [cytosol]

18. L isoleucine reversible transport via proton symport (ILEt2r)
   H+ [extraorganism] + ile-L [extraorganism] ⇌ H+ [cytosol] + ile-L [cytosol]

19. INSt2r
   H+ [extraorganism] + Inosine [extraorganism] ⇌ H+ [cytosol] + Inosine [cytosol]

20. Potassium ABC transporter (Kabc), EC 3.6.3.10, 3.6.3.12
   ATP C10H12N5O13P3 [cytosol] + H2O [cytosol] + Potassium [extraorganism] → ADP C10H12N5O10P2 [cytosol] + H+ [cytosol] + Phosphate [cytosol] + Potassium [cytosol]

21. L leucine reversible transport via proton symport (LEUt2r)
   H+ [extraorganism] + leu-L [extraorganism] ⇌ leu-L [cytosol] + H+ [cytosol]

22. Maltotriose transport via ABC system (MALTTRabc), EC 3.6.3
   ATP C10H12N5O13P3 [cytosol] + H2O [cytosol] + Maltotriose C18H32O16 [extraorganism] → ADP C10H12N5O10P2 [cytosol] + Maltotriose C18H32O16 [cytosol] + H+ [cytosol] + Phosphate [cytosol]

23. Maltose transport via PEP:Pyr PTS (MALTpts)
   Maltose C12H22O11 [extraorganism] + Phosphoenolpyruvate [cytosol] → Pyruvate [cytosol] + Maltose 6'-phosphate [cytosol]

24. D-mannose transport via PEP:Pyr PTS (MANpts)
   D-Mannose [extraorganism] + Phosphoenolpyruvate [cytosol] → Pyruvate [cytosol] + D-Mannose 6-phosphate [cytosol]

25. D-methionine transport via ABC system (METDabc)
   ATP C10H12N5O13P3 [cytosol] + H2O [cytosol] + met-D [extraorganism] → ADP C10H12N5O10P2 [cytosol] + H+ [cytosol] + Phosphate [cytosol] + met-D [cytosol]

26. Sodium proton antiporter (H:NA is 2) (NAt3_2)
   2 H+ [extraorganism] + Sodium [cytosol] → 2 H+ [cytosol] + Sodium [extraorganism]

27. Nitrate transport in via nitrite antiport (NO3t7)
   Nitrite [cytosol] + Nitrate [extraorganism] → Nitrate [cytosol] + Nitrite [extraorganism]

28. Octadecanoate transport via proton symport (OCDCAt2)
   H+ [extraorganism] + Octadecanoate (n-C18:0) [extraorganism] → H+ [cytosol] + Octadecanoate (n-C18:0) [cytosol]

29. L phenylalanine reversible transport via proton symport (PHEt2r)
   H+ [extraorganism] + phe-L [extraorganism] ⇌ H+ [cytosol] + phe-L [cytosol]

30. L-proline transport via ABC system (PROabc)
   ATP C10H12N5O13P3 [cytosol] + H2O [cytosol] + pro-L [extraorganism] → ADP C10H12N5O10P2 [cytosol] + pro-L [cytosol] + H+ [cytosol] + Phosphate [cytosol]

31. L serine reversible transport via proton symport (SERt2r)
   H+ [extraorganism] + ser-L [extraorganism] ⇌ H+ [cytosol] + ser-L [cytosol]

32. SUCCt2b
   H+ [cytosol] + Succinate [cytosol] → H+ [extraorganism] + Succinate [extraorganism]

33. Tartrate/succinate antiporter (TARTRt7)
   Succinate [cytosol] + tartr-L [extraorganism] ⇌ tartr-L [cytosol] + Succinate [extraorganism]

34. Sucrose transport via PEP:Pyr PTS (SUCpts)
   Phosphoenolpyruvate [cytosol] + Sucrose C12H22O11 [extraorganism] → Pyruvate [cytosol] + Sucrose 6-phosphate [cytosol]

35. Thymidine transport in via proton symport (THMDt2)
   H+ [extraorganism] + Thymidine C10H14N2O5 [extraorganism] → Thymidine C10H14N2O5 [cytosol] + H+ [cytosol]

36. Thiamine transport via ABC system (THMabc)
   ATP C10H12N5O13P3 [cytosol] + H2O [cytosol] + Thiamin [extraorganism] → ADP C10H12N5O10P2 [cytosol] + H+ [cytosol] + Thiamin [cytosol] + Phosphate [cytosol]

37. Trehalose transport via PEP:Pyr PTS (TREpts), EC 2.7.1.69
   Phosphoenolpyruvate [cytosol] + Trehalose [extraorganism] → Alpha,alpha'-Trehalose 6-phosphate [cytosol] + Pyruvate [cytosol]

38. Tetradecanoate transport via proton symport (TTDCAt2)
   H+ [extraorganism] + Tetradecanoate (n-C14:0) [extraorganism] → H+ [cytosol] + Tetradecanoate (n-C14:0) [cytosol]

39. L-valine transport via ABC system (VALabc)
   ATP C10H12N5O13P3 [cytosol] + H2O [cytosol] + val-L [extraorganism] → ADP C10H12N5O10P2 [cytosol] + H+ [cytosol] + val-L [cytosol] + Phosphate [cytosol]

40. L valine reversible transport via proton symport (VALt2r)
   H+ [extraorganism] + val-L [extraorganism] ⇌ H+ [cytosol] + val-L [cytosol]

41. D-xylose transport via ABC system (XYLabc)
   ATP C10H12N5O13P3 [cytosol] + H2O [cytosol] + xyl-D [extraorganism] → ADP C10H12N5O10P2 [cytosol] + H+ [cytosol] + xyl-D [cytosol] + Phosphate [cytosol]

42. D-xylose transport in via proton symport (XYLt2)
   H+ [extraorganism] + xyl-D [extraorganism] → H+ [cytosol] + xyl-D [cytosol]